Sialic Acid Metabolism in an organism or community that the file does not name
Subsystem of 2016_01_18_meoh_models (marichards/methanococcus), a genome-scale metabolic model of an organism or community that the file does not name. It holds 3 reactions and 3 genes.

reaction | equation | compartment | EC | gene rule | PMID
rxn01485[c0]: D-Glucosamine 1-phosphate 1,6-phosphomutase | D-Glucosamine1-phosphate ⇌ D-Glucosamine phosphate | cytosol | 5.4.2.10, 5.4.2.2 | mmp1077 | -
rxn00292[c0]: UDP-N-acetyl-D-glucosamine 2-epimerase | H2O + UDP-N-acetylglucosamine → UDP + N-Acetyl-D-mannosamine | cytosol | 5.1.3.14 | mmp0705 or mmp0357 | -
rxn00297[c0]: UDP-N-acetyl-D-glucosamine 2-epimerase | UDP-N-acetylglucosamine ⇌ UDP-N-acetyl-D-mannosamine | cytosol | 5.1.3.14 | mmp0705 or mmp0357 | -

Genes: mmp1077, mmp0705, mmp0357